Pathway: Metabolic pathways - Pituophis catenifer annectens (San Diego gophersnake) (part 12 of 12)
KEGG pathway pcae01100
Organism: Pituophis catenifer annectens (San Diego gophersnake) (Eukaryotes > Animals > Reptiles > Squamata)
Derived from the reference map by orthology, which does not show that the pathway is active here.

## Further reactions
* trans-3-Chloroallyl aldehyde <=> trans-3-Chloro-2-propene-1-ol. trans-3-Chloro-2-propene-1-ol + NAD+ <=> trans-3-Chloroallyl aldehyde + NADH + H+ (R05233, EC 1.1.1.1). Catalysed by S-(hydroxymethyl)glutathione dehydrogenase / alcohol dehydrogenase: 139320056.
* cis-3-Chloroacrylic acid <=> cis-3-Chloroallyl aldehyde. cis-3-Chloroallyl aldehyde + H2O <=> cis-3-Chloroacrylic acid + 2 H+ (R05238, EC 1.2.1.3). Catalysed by aldehyde dehydrogenase (NAD+): 139308456, ALDH2.
* cis-3-Chloroallyl aldehyde <=> cis-3-Chloro-2-propene-1-ol. cis-3-Chloro-2-propene-1-ol + NAD+ <=> cis-3-Chloroallyl aldehyde + NADH + H+ (R05234, EC 1.1.1.1). Catalysed by S-(hydroxymethyl)glutathione dehydrogenase / alcohol dehydrogenase: 139320056.
* Chloroacetic acid <=> Chloroacetaldehyde. Chloroacetaldehyde + NAD+ + H2O <=> Chloroacetic acid + NADH + H+ (R05286, EC 1.2.1.3). Catalysed by aldehyde dehydrogenase (NAD+): 139308456, ALDH2.
* cis-2-Chloro-4-carboxymethylenebut-2-en-1,4-olide <=> 2-Chloromaleylacetate. cis-2-Chloro-4-carboxymethylenebut-2-en-1,4-olide + H2O <=> 2-Chloromaleylacetate (R05511, EC 3.1.1.45). Catalysed by carboxymethylenebutenolidase: 139316044, 139316045.
* Reduced riboflavin <=> Riboflavin. Reduced riboflavin + NADP+ <=> Riboflavin + NADPH + H+ (R05707, EC 1.5.1.30). Catalysed by biliverdin reductase / flavin reductase: BLVRB.
* 1-Phosphatidyl-1D-myo-inositol 3,5-bisphosphate <=> 1-Phosphatidyl-1D-myo-inositol 3-phosphate. ATP + 1-Phosphatidyl-1D-myo-inositol 3-phosphate <=> ADP + 1-Phosphatidyl-1D-myo-inositol 3,5-bisphosphate (R05802, EC 2.7.1.150). Catalysed by 1-phosphatidylinositol-3-phosphate 5-kinase: PIKFYVE (139309086).
* Sialyl-Tn antigen <=> Tn antigen. CMP-N-acetylneuraminate + Tn antigen <=> CMP + Sialyl-Tn antigen (R05911, EC 2.4.3.3). Catalysed by alpha-N-acetylgalactosaminide alpha-2,6-sialyltransferase (sialyltransferase 7A): ST6GALNAC1.
* GT1aalpha <=> GD1a. CMP-N-acetylneuraminate + GD1a <=> CMP + GT1aalpha (R05945). Catalysed by N-acetylgalactosaminide alpha-2,6-sialyltransferase (sialyltransferase 7F): ST6GALNAC6 (139325830).
* GQ1balpha <=> GT1b. CMP-N-acetylneuraminate + GT1b <=> CMP + GQ1balpha (R05951). Catalysed by N-acetylgalactosaminide alpha-2,6-sialyltransferase (sialyltransferase 7F): ST6GALNAC6.
* GD1a <=> GM1b. CMP-N-acetylneuraminate + GM1b <=> CMP + GD1a (R05959, EC 2.4.3.7). Catalysed by N-acetylgalactosaminide alpha-2,6-sialyltransferase (sialyltransferase 7C): ST6GALNAC3; N-acetylgalactosaminide alpha-2,6-sialyltransferase (sialyltransferase 7D): ST6GALNAC4; N-acetylgalactosaminide alpha-2,6-sialyltransferase (sialyltransferase 7E): ST6GALNAC5 (139315180); N-acetylgalactosaminide alpha-2,6-sialyltransferase (sialyltransferase 7F): ST6GALNAC6.
* Forssman antigen <=> Globoside. H2O + Forssman antigen <=> N-Acetyl-D-galactosamine + Globoside (R05966, EC 3.2.1.49). Catalysed by alpha-N-acetylgalactosaminidase: NAGA (139319180), 139325253.
* Sialyl-3-paragloboside <=> IV3NeuAc,III3Fuc-nLc4Cer. GDP-L-fucose + Sialyl-3-paragloboside <=> GDP + IV3NeuAc,III3Fuc-nLc4Cer (R06075, EC 2.4.1.-). Catalysed by galactoside alpha-1,3-fucosyltransferase 7: FUT7 (139325792).
* 20-HETE <=> Arachidonate. Arachidonate + [Reduced NADPH---hemoprotein reductase] + Oxygen <=> 20-HETE + [Oxidized NADPH---hemoprotein reductase] + H2O (R07041, EC 1.14.14.80). Catalysed by long-chain fatty acid omega-monooxygenase: CYP2U1 (139320405).
* 11H-14,15-EETA <=> 15(S)-HPETE. 15(S)-HPETE <=> 11H-14,15-EETA (R07043, EC 1.14.14.1). Catalysed by cytochrome P450 family 2 subfamily C8: 139312564.
* 15(S)-HPETE <=> (15S)-15-Hydroxy-5,8,11-cis-13-trans-eicosatetraenoate. 2 Glutathione + 15(S)-HPETE <=> Glutathione disulfide + (15S)-15-Hydroxy-5,8,11-cis-13-trans-eicosatetraenoate + H2O (R07035, EC 1.11.1.12). Catalysed by phospholipid-hydroperoxide glutathione peroxidase: GPX4.
* 15(S)-HPETE <=> 15H-11,12-EETA (R07042, EC 1.14.14.1). Catalysed by cytochrome P450 family 2 subfamily C8: 139312564.
* 19(S)-HETE <=> Arachidonate. Arachidonate + [Reduced NADPH---hemoprotein reductase] + Oxygen <=> 19(S)-HETE + [Oxidized NADPH---hemoprotein reductase] + H2O (R07046, EC 1.14.14.80). Catalysed by long-chain fatty acid omega-monooxygenase: CYP2U1.
* 9(10)-EpOME <=> Linoleate. Linoleate + Oxygen + NADPH + H+ <=> 9(10)-EpOME + NADP+ + H2O (R07055, EC 1.14.14.1). Catalysed by cytochrome P450 family 2 subfamily C8: 139312564.
* 12(13)-EpOME <=> Linoleate. Linoleate + Oxygen + NADPH + H+ <=> 12(13)-EpOME + NADP+ + H2O (R07056, EC 1.14.14.1). Catalysed by cytochrome P450 family 2 subfamily C8: 139312564.
* 1-(1-Alkenyl)-sn-glycero-3-phosphoethanolamine <=> O-1-Alk-1-enyl-2-acyl-sn-glycero-3-phosphoethanolamine. O-1-Alk-1-enyl-2-acyl-sn-glycero-3-phosphoethanolamine + H2O <=> 1-(1-Alkenyl)-sn-glycero-3-phosphoethanolamine + Carboxylate (R07379, EC 3.1.1.4). Catalysed by secretory phospholipase A2: 139316949, PLA2G12B, PLA2G12A, PLA2G3, 139322343, PLA2G10, 139325984, 139326054, 139326069, 139326153, 139327168; phospholipase B1, membrane-associated: PLB1; cytosolic phospholipase A2: 139307939, 139307941; HRAS-like suppressor 3: 139322036.
* 1-(1-Alkenyl)-sn-glycero-3-phosphoethanolamine <=> 1-(1-Alkenyl)-sn-glycerol. 1-(1-Alkenyl)-sn-glycero-3-phosphoethanolamine + H2O <=> 1-(1-Alkenyl)-sn-glycerol + Ethanolamine phosphate (R07380, EC 3.1.4.-). Catalysed by ectonucleotide pyrophosphatase/phosphodiesterase family member 6: ENPP6 (139320246).
* 1-(1-Alkenyl)-sn-glycero-3-phosphoethanolamine <=> 1-(1-Alkenyl)-sn-glycero-3-phosphate. 1-(1-Alkenyl)-sn-glycero-3-phosphoethanolamine + H2O <=> 1-(1-Alkenyl)-sn-glycero-3-phosphate + Ethanolamine (R07388, EC 3.1.4.39). Catalysed by ectonucleotide pyrophosphatase/phosphodiesterase family member 2: ENPP2 (139314643); lysophospholipase D: GDPD3 (139317737), GDPD1 (139317892).
* 4-Fluoromuconolactone <=> 2-Maleylacetate. 4-Fluoromuconolactone + H2O <=> 2-Maleylacetate + Hydrofluoric acid (R08121, EC 3.1.1.45). Catalysed by carboxymethylenebutenolidase: 139316044, 139316045.
* 9-cis-Retinol <=> 9-cis-Retinal. 9-cis-Retinol + NAD+ <=> 9-cis-Retinal + NADH + H+ (R08382, EC 1.1.1.315). Catalysed by 11-cis-retinol dehydrogenase / 3alpha-hydroxysteroid dehydrogenase: RDH5.
* 9-cis-Retinal <=> 9-cis-Retinoic acid. 9-cis-Retinal + Oxygen + H2O <=> 9-cis-Retinoic acid + Hydrogen peroxide (R08384, EC 1.2.3.1). Catalysed by aldehyde oxidase: AOX1.
* 9-cis-Retinal <=> 9-cis-Retinoic acid. 9-cis-Retinal + NAD+ + H2O <=> 9-cis-Retinoic acid + NADH + H+ (R08385, EC 1.2.1.36). Catalysed by retinal dehydrogenase: ALDH1A1, ALDH1A2, ALDH1A3.
* 9-cis-Retinol <=> 9-cis-Retinal. 9-cis-Retinol + NADP+ <=> 9-cis-Retinal + NADPH + H+ (R08383, EC 1.1.1.-). Catalysed by dehydrogenase/reductase SDR family member 4: 139324277; retinol dehydrogenase 12: 139307899.
* Allopregnanolone <=> 5alpha-Pregnane-3alpha,17alpha-diol-20-one. Allopregnanolone + [Reduced NADPH---hemoprotein reductase] + Oxygen <=> 5alpha-Pregnane-3alpha,17alpha-diol-20-one + [Oxidized NADPH---hemoprotein reductase] + H2O (R13213, EC 1.14.14.19). Catalysed by steroid 17alpha-monooxygenase / 17alpha-hydroxyprogesterone deacetylase: 139317913, CYP17A1.
* N-Acetyl-D-galactosamine <=> N-Acetyl-alpha-D-galactosamine 1-phosphate. N-Acetyl-D-galactosamine + ATP <=> N-Acetyl-alpha-D-galactosamine 1-phosphate + ADP (R08967, EC 2.7.1.157). Catalysed by N-acetylgalactosamine kinase: GALK2 (139323872).
* Links Long-chain acyl-CoA and CoA. Long-chain acyl-CoA + H2O <=> Long-chain fatty acid + CoA (R09450, EC 3.1.2.2). Catalysed by acyl-coenzyme A thioesterase 1/2/4: 139307940, 139314213, 139314222; acyl-coenzyme A thioesterase 7: ACOT7; acyl-coenzyme A thioesterase MBLAC2: MBLAC2 (139311352).
* FADH2 <=> FAD. FAD + NADPH + H+ <=> FADH2 + NADP+ (R09520, EC 1.5.1.30). Catalysed by biliverdin reductase / flavin reductase: BLVRB.
* Phosphatidylinositol-3,4,5-trisphosphate <=> 1-Phosphatidyl-1D-myo-inositol 3,4-bisphosphate. Phosphatidylinositol-3,4,5-trisphosphate + H2O <=> 1-Phosphatidyl-1D-myo-inositol 3,4-bisphosphate + Orthophosphate (R09827, EC 3.1.3.36, 3.1.3.86). Catalysed by inositol polyphosphate 5-phosphatase INPP5B/F: INPP5B, OCRL; phosphatidylinositol-3,4,5-trisphosphate 5-phosphatase 1: INPP5D (139318020); phosphatidylinositol-3,4,5-trisphosphate 5-phosphatase 2: INPPL1 (139316363); inositol polyphosphate 5-phosphatase INPP5E: INPP5E; synaptojanin: SYNJ1, SYNJ2.
* Leukotriene C4 <=> Leukotriene D4. Leukotriene C4 + H2O <=> Leukotriene D4 + L-Glutamate (R09875, EC 3.4.19.14). Catalysed by gamma-glutamyltranspeptidase / glutathione hydrolase / leukotriene-C4 hydrolase: GGT5, GGT1.
* 2,3-Epoxymenaquinone <=> Menaquinone. 2,3-Epoxymenaquinone + Dithiothreitol <=> Menaquinone + Oxidized dithiothreitol + H2O (R09992, EC 1.17.4.4). Catalysed by vitamin-K-epoxide reductase (warfarin-sensitive): VKORC1L1.
* Linamarin <=> Acetone cyanohydrin. Linamarin + H2O <=> Acetone cyanohydrin + beta-D-Glucose (R10040, EC 3.2.1.21). Catalysed by beta-glucosidase: 139320920; beta-glucosidase: 139320550.
* N-Acetylaspartylglutamylglutamate <=> N-Acetylaspartylglutamate. N-Acetylaspartylglutamylglutamate + H2O <=> N-Acetylaspartylglutamate + L-Glutamate (R10688, EC 3.4.17.21). Catalysed by glutamate carboxypeptidase II (folate hydrolase 1): 139317087.
* N-Acetylaspartylglutamate <=> N-Acetyl-L-aspartate. ATP + N-Acetyl-L-aspartate + L-Glutamate <=> ADP + Orthophosphate + N-Acetylaspartylglutamate (R10678, EC 6.3.2.41). Catalysed by beta-citrylglutamate/N-acetylaspartylglutamate synthase: RIMKLB.
* N-Acetylaspartylglutamate <=> N-Acetyl-L-aspartate. N-Acetylaspartylglutamate + H2O <=> N-Acetyl-L-aspartate + L-Glutamate (R10687, EC 3.4.17.21). Catalysed by glutamate carboxypeptidase II (folate hydrolase 1): 139317087.
* Very-long-chain (3R)-3-hydroxyacyl-CoA <=> Very-long-chain 3-oxoacyl-CoA. Very-long-chain (3R)-3-hydroxyacyl-CoA + NADP+ <=> Very-long-chain 3-oxoacyl-CoA + NADPH + H+ (R10826, EC 1.1.1.330). Catalysed by 17beta-estradiol 17-dehydrogenase / very-long-chain 3-oxoacyl-CoA reductase: HSD17B12.
* Very-long-chain (3R)-3-hydroxyacyl-CoA <=> Very-long-chain trans-2,3-dehydroacyl-CoA. Very-long-chain (3R)-3-hydroxyacyl-CoA <=> Very-long-chain trans-2,3-dehydroacyl-CoA + H2O (R10827, EC 4.2.1.134). Catalysed by very-long-chain (3R)-3-hydroxyacyl-CoA dehydratase: HACD4 (139311166), HACD3 (139324127), HACD2 (139327287).
* 1-Phosphatidyl-1D-myo-inositol 3,5-bisphosphate <=> 1-Phosphatidyl-1D-myo-inositol 5-phosphate. 1-Phosphatidyl-1D-myo-inositol 3,5-bisphosphate + H2O <=> 1-Phosphatidyl-1D-myo-inositol 5-phosphate + Orthophosphate (R10928, EC 3.1.3.95). Catalysed by myotubularin: MTM1; myotubularin-related protein 1/2: MTMR2 (139317068), MTMR1 (139322757); myotubularin-related protein 3/4: MTMR4 (139308534), MTMR3 (139322497); myotubularin-related protein 6/7/8: MTMR6 (139316238), MTMR7 (139320049), MTMR8 (139322919), 139326885; myotubularin-related protein 14: MTMR14 (139312181).
* 1-Phosphatidyl-1D-myo-inositol 5-phosphate <=> 1-Phosphatidyl-D-myo-inositol 4,5-bisphosphate. ATP + 1-Phosphatidyl-1D-myo-inositol 5-phosphate <=> ADP + 1-Phosphatidyl-D-myo-inositol 4,5-bisphosphate (R05803, EC 2.7.1.149). Catalysed by 1-phosphatidylinositol-5-phosphate 4-kinase: PIP4K2C (139312844), 139317411.
* (S)-2-Aminobutanoate <=> 2-Oxobutanoate. (S)-2-Aminobutanoate + 2-Oxoglutarate <=> 2-Oxobutanoate + L-Glutamate (R10991, EC 2.6.1.42). Catalysed by branched-chain amino acid aminotransferase: BCAT1.
* (S)-2-Aminobutanoate <=> 2-Oxobutanoate. L-Alanine + 2-Oxobutanoate <=> Pyruvate + (S)-2-Aminobutanoate (R10992, EC 2.6.1.44). Catalysed by alanine-glyoxylate transaminase / (R)-3-amino-2-methylpropionate-pyruvate transaminase: AGXT2.
* (S)-2-Aminobutanoate <=> gamma-L-Glutamyl-L-2-aminobutyrate. ATP + L-Glutamate + (S)-2-Aminobutanoate <=> ADP + Orthophosphate + gamma-L-Glutamyl-L-2-aminobutyrate (R10993, EC 6.3.2.2). Catalysed by glutamate---cysteine ligase catalytic subunit: GCLC; glutamate---cysteine ligase regulatory subunit: GCLM.
* gamma-L-Glutamyl-L-2-aminobutyrate <=> Ophthalmate. ATP + gamma-L-Glutamyl-L-2-aminobutyrate + Glycine <=> ADP + Orthophosphate + Ophthalmate (R10994, EC 6.3.2.3). Catalysed by glutathione synthase: GSS.
* 1-Phosphatidyl-1D-myo-inositol 3,5-bisphosphate <=> 1-Phosphatidyl-1D-myo-inositol 3-phosphate. 1-Phosphatidyl-1D-myo-inositol 3,5-bisphosphate + H2O <=> 1-Phosphatidyl-1D-myo-inositol 3-phosphate + Orthophosphate (R12124, EC 3.1.3.-). Catalysed by phosphatidylinositol 3,5-bisphosphate 5-phosphatase: FIG4 (139323878).
* Polyprenol <=> Dolichol. Dolichol + NADP+ <=> Polyprenol + NADPH + H+ (R12299, EC 1.3.1.94). Catalysed by 3-oxo-5-alpha-steroid 4-dehydrogenase 3 / polyprenol reductase: SRD5A3.
* Dolichol <=> Dolichyl phosphate. CTP + Dolichol <=> CDP + Dolichyl phosphate (R01018, EC 2.7.1.108). Catalysed by dolichol kinase: DOLK (139325722).
* Dolichol <=> Dolichal. Dolichol + NADP+ <=> Dolichal + NADPH + H+ (R13403, EC 1.1.1.441). Catalysed by polyprenol dehydrogenase [NAD(P)H]: DHRSX (139316735).
* Dolichal <=> ditrans,polycis-Polyprenal. Dolichal + NADP+ <=> ditrans,polycis-Polyprenal + NADPH + H+ (R13444, EC 1.3.1.94). Catalysed by 3-oxo-5-alpha-steroid 4-dehydrogenase 3 / polyprenol reductase: SRD5A3.
* C22972 <=> C22966 + Hexadecanoic acid. C22972 + H2O <=> C22966 + Hexadecanoic acid (R12687, EC 3.-.-.-). Catalysed by GPI inositol-deacylase: PGAP1.
* Daidzin <=> Daidzein. Daidzin + H2O <=> Daidzein + beta-D-Glucose (R13051, EC 3.2.1.21). Catalysed by beta-glucosidase: 139320920; beta-glucosidase: 139320550.
* 5alpha-Pregnane-3,20-dione <=> 5alpha-Pregnan-17alpha-ol-3,20-dione. 5alpha-Pregnane-3,20-dione + [Reduced NADPH---hemoprotein reductase] + Oxygen <=> 5alpha-Pregnan-17alpha-ol-3,20-dione + [Oxidized NADPH---hemoprotein reductase] + H2O (R13212, EC 1.14.14.19). Catalysed by steroid 17alpha-monooxygenase / 17alpha-hydroxyprogesterone deacetylase: 139317913, CYP17A1.
* (GlcN)1 (Man)3 (EtN)2 (P)2 (protein)1 (Ino-P)1 <=> (GalNAc)1 (GlcN)1 (Man)3 (EtN)2 (P)2 (protein)1 (Ino-P)1. UDP-N-acetyl-D-galactosamine + G13046 <=> UDP + G13350 (R13390). Catalysed by post-GPI attachment to proteins factor 4: PGAP4 (139311133).
* Polyprenol <=> ditrans,polycis-Polyprenal. Polyprenol + NAD+ <=> ditrans,polycis-Polyprenal + NADH + H+ (R13402, EC 1.1.1.441). Catalysed by polyprenol dehydrogenase [NAD(P)H]: DHRSX.
* 21-Deoxycortisol <=> 11beta-Hydroxyandrost-4-ene-3,17-dione. 21-Deoxycortisol + [Reduced NADPH---hemoprotein reductase] + Oxygen <=> 11beta-Hydroxyandrost-4-ene-3,17-dione + Acetate + [Oxidized NADPH---hemoprotein reductase] + H2O (R13460, EC 1.14.14.32). Catalysed by steroid 17alpha-monooxygenase / 17alpha-hydroxyprogesterone deacetylase: 139317913, CYP17A1.

## Other genes on the map
* UQCRFS1 (139323433): ubiquinol-cytochrome c reductase iron-sulfur subunit [K00411; EC 7.1.1.8]
* CYC1 (139314536): ubiquinol-cytochrome c reductase cytochrome c1 subunit [K00413]
* UQCRC1 (139312284): ubiquinol-cytochrome c reductase core subunit 1 [K00414]
* UQCRC2 (139325429): ubiquinol-cytochrome c reductase core subunit 2 [K00415]
* UQCRH (139315247): ubiquinol-cytochrome c reductase subunit 6 [K00416]
* UQCRQ (139321673): ubiquinol-cytochrome c reductase subunit 8 [K00418]
* UQCR10 (139322507): ubiquinol-cytochrome c reductase subunit 9 [K00419]
* SCD (139318336): stearoyl-CoA desaturase (Delta-9 desaturase) [K00507; EC 1.14.19.1]
* SCD5 (139320360): stearoyl-CoA desaturase (Delta-9 desaturase) [K00507; EC 1.14.19.1]
* 139316962: galactosylgalactosylxylosylprotein 3-beta-glucuronosyltransferase 1 [K00735; EC 2.4.1.135]
* B3GAT1 (139323115): galactosylgalactosylxylosylprotein 3-beta-glucuronosyltransferase 1 [K00735; EC 2.4.1.135]
* ST6GAL2 (139316518): beta-galactoside alpha-2,6-sialyltransferase (sialyltransferase 2) [K00779; EC 2.4.3.1]
* ATP4A (139321347): H+/K+-exchanging ATPase subunit alpha [K01542; EC 7.2.2.19]
* ATP4B (139316552): H+/K+-exchanging ATPase subunit beta [K01543; EC 7.2.2.19]
* ATP12A (139323012): non-gastric H+/K+-exchanging ATPase [K01544; EC 7.2.2.19]
* GLCE (139324045): heparosan-N-sulfate-glucuronate 5-epimerase [K01793; EC 5.1.3.17]
* ATP5PB (139315361): F-type H+-transporting ATPase subunit b [K02127]
* ATP5MC3 (139309765): F-type H+-transporting ATPase subunit c [K02128]
* ATP5MC2 (139312822): F-type H+-transporting ATPase subunit c [K02128]
* ATP5ME (139311109): F-type H+-transporting ATPase subunit e [K02129]
* ATP5MF (139325228): F-type H+-transporting ATPase subunit f [K02130]
* ATP5PF (139316125): F-type H+-transporting ATPase subunit 6 [K02131]
* ATP5F1A (139313373): F-type H+-transporting ATPase subunit alpha [K02132]
* ATP5F1B (139312763): F-type H+-transporting ATPase subunit beta [K02133; EC 7.1.2.2]
* ATP5F1D (139308346): F-type H+-transporting ATPase subunit delta [K02134]
* ATP5F1E (139314459): F-type H+-transporting ATPase subunit epsilon [K02135]
* ATP5F1C (139319429): F-type H+-transporting ATPase subunit gamma [K02136]
* ATP5PO (139317280): F-type H+-transporting ATPase subunit O [K02137]
* ATP5PD (139310471): F-type H+-transporting ATPase subunit d [K02138]
* ATP5MG (139323269): F-type H+-transporting ATPase subunit g [K02140]
* ATP6V1H (139315826): V-type H+-transporting ATPase subunit H [K02144]
* ATP6V1A (139311002): V-type H+-transporting ATPase subunit A [K02145; EC 7.1.2.2]
* 139321655: V-type H+-transporting ATPase subunit A [K02145; EC 7.1.2.2]
* ATP6V0D2 (139314688): V-type H+-transporting ATPase subunit d [K02146]
* ATP6V0D1 (139323502): V-type H+-transporting ATPase subunit d [K02146]
* ATP6V1B1 (139320746): (RefSeq) V-type proton ATPase subunit B, kidney isoform [K02147]
* ATP6V1B2 (139323052): (RefSeq) V-type proton ATPase subunit B, brain isoform [K02147]
* ATP6V1C2 (139308965): V-type H+-transporting ATPase subunit C [K02148]
* ATP6V1C1 (139315671): V-type H+-transporting ATPase subunit C [K02148]
* ATP6V1D (139312754): V-type H+-transporting ATPase subunit D [K02149]
* ATP6V1E1 (139319083): V-type H+-transporting ATPase subunit E [K02150]
* ATP6V1F (139319812): V-type H+-transporting ATPase subunit F [K02151]
* ATP6V1G2 (139309340): V-type H+-transporting ATPase subunit G [K02152]
* ATP6V1G3 (139313840): V-type H+-transporting ATPase subunit G [K02152]
* ATP6V1G1 (139325557): V-type H+-transporting ATPase subunit G [K02152]
* 139327031: V-type H+-transporting ATPase subunit G [K02152]
* ATP6V0E1 (139309754): V-type H+-transporting ATPase subunit e [K02153]
* 139318255: V-type H+-transporting ATPase subunit e [K02153]
* ATP6V0A4 (139319759): (RefSeq) V-type proton ATPase 116 kDa subunit a 4 [K02154]
* ATP6V0A2 (139321979): (RefSeq) V-type proton ATPase 116 kDa subunit a 2 [K02154]
* TCIRG1 (139327250): (RefSeq) V-type proton ATPase 116 kDa subunit a 3 [K02154]
* ATP6V0C (139325268): V-type H+-transporting ATPase 16kDa proteolipid subunit [K02155]
* COX11 (139310633): cytochrome c oxidase assembly protein subunit 11 [K02258]
* COX17 (139313039): cytochrome c oxidase assembly protein subunit 17 [K02260]
* COX4I1 (139323597): cytochrome c oxidase subunit 4 [K02263]
* COX6A1 (139322337): cytochrome c oxidase subunit 6a [K02266]
* COX6B1 (139320942): cytochrome c oxidase subunit 6b [K02267]
* COX6C (139315681): cytochrome c oxidase subunit 6c [K02268]
* COX7A2L (139320277): cytochrome c oxidase subunit 7a [K02270]
* COX7A1 (139321149): cytochrome c oxidase subunit 7a [K02270]
* COX7A2 (139324723): cytochrome c oxidase subunit 7a [K02270]
* COX7B (139322581): cytochrome c oxidase subunit 7b [K02271]
* COX7C (139311356): cytochrome c oxidase subunit 7c [K02272]
* NDST1 (139309688): heparan sulfate N-deacetylase/N-sulfotransferase NDST1 [K02576; EC 3.5.1.-, 2.8.2.8]
* NDST2 (139317854): heparan sulfate N-deacetylase/N-sulfotransferase NDST2 [K02577; EC 3.5.1.-, 2.8.2.8]
* 139320769: heparan sulfate N-deacetylase/N-sulfotransferase NDST3 [K02578; EC 3.5.1.-, 2.8.2.8]
* 139320031: heparan sulfate N-deacetylase/N-sulfotransferase NDST4 [K02579; EC 3.5.1.-, 2.8.2.8]
* SLC33A1 (139318257): MFS transporter, PAT family, solute carrier family 33 (acetyl-CoA transportor), member 1 [K03372; EC 2.3.1.-]
* ATP6V0B (139314097): V-type H+-transporting ATPase 21kDa proteolipid subunit [K03661]
* ATP6AP1 (139312918): V-type H+-transporting ATPase S1 subunit [K03662]
* 139319704: V-type H+-transporting ATPase S1 subunit [K03662]
* ST3GAL6 (139316188): N-acetyllactosaminide alpha-2,3-sialyltransferase (sialyltransferase 10) [K03792; EC 2.4.3.6]
* NDUFS4 (139311458): NADH dehydrogenase (ubiquinone) Fe-S protein 4 [K03937]
* NDUFS5 (139320892): NADH dehydrogenase (ubiquinone) Fe-S protein 5 [K03938]
* NDUFS6 (139314852): NADH dehydrogenase (ubiquinone) Fe-S protein 6 [K03939]
* NDUFV3 (139316653): NADH dehydrogenase (ubiquinone) flavoprotein 3 [K03944]
* NDUFA2 (139313723): NADH dehydrogenase (ubiquinone) 1 alpha subcomplex subunit 2 [K03946]
* NDUFA5 (139319374): NADH dehydrogenase (ubiquinone) 1 alpha subcomplex subunit 5 [K03949]
* NDUFA6 (139319394): NADH dehydrogenase (ubiquinone) 1 alpha subcomplex subunit 6 [K03950]
* NDUFA7 (139308418): NADH dehydrogenase (ubiquinone) 1 alpha subcomplex subunit 7 [K03951]
* NDUFA8 (139325653): NADH dehydrogenase (ubiquinone) 1 alpha subcomplex subunit 8 [K03952]
* NDUFA9 (139319053): NADH dehydrogenase (ubiquinone) 1 alpha subcomplex subunit 9 [K03953]
* NDUFAB1 (139325387): NADH dehydrogenase (ubiquinone) 1 alpha/beta subcomplex 1, acyl-carrier protein [K03955]
* NDUFA11 (139308251): NADH dehydrogenase (ubiquinone) 1 alpha subcomplex subunit 11 [K03956]
* NDUFB1 (139308079): NADH dehydrogenase (ubiquinone) 1 beta subcomplex subunit 1 [K03957]
* NDUFB2 (139319951): NADH dehydrogenase (ubiquinone) 1 beta subcomplex subunit 2 [K03958]
* NDUFB4 (139310994): NADH dehydrogenase (ubiquinone) 1 beta subcomplex subunit 4 [K03960]
* NDUFB5 (139318306): NADH dehydrogenase (ubiquinone) 1 beta subcomplex subunit 5 [K03961]
* NDUFB6 (139313158): NADH dehydrogenase (ubiquinone) 1 beta subcomplex subunit 6 [K03962]
* NDUFB7 (139312543): NADH dehydrogenase (ubiquinone) 1 beta subcomplex subunit 7 [K03963]
* NDUFB8 (139318534): NADH dehydrogenase (ubiquinone) 1 beta subcomplex subunit 8 [K03964]
* NDUFB9 (139315630): NADH dehydrogenase (ubiquinone) 1 beta subcomplex subunit 9 [K03965]
* NDUFB10 (139325386): NADH dehydrogenase (ubiquinone) 1 beta subcomplex subunit 10 [K03966]
* NDUFC1 (139320592): NADH dehydrogenase (ubiquinone) 1 subunit C1 [K03967]
* NDUFC2 (139317119): NADH dehydrogenase (ubiquinone) 1 subunit C2 [K03968]
* 139317121: NADH dehydrogenase (ubiquinone) 1 subunit C2 [K03968]
* GPAA1 (139314520): GPI-anchor transamidase subunit GAA1 [K05289]
* PIGK (139315179): GPI-anchor transamidase subunit K [K05290]
* PIGT (139315429): GPI-anchor transamidase subunit T [K05292]
* PIGU (139315416): GPI-anchor transamidase subunit U [K05293]
* CYCS (139327162): cytochrome c [K08738]
* B4GALNT3 (139319396): beta-1,4-N-acetylgalactosaminyltransferase 3 [K09656; EC 2.4.1.244]
* B4GALNT4 (139327517): beta-1,4-N-acetylgalactosaminyltransferase 4 [K09657; EC 2.4.1.244]
* CHST8 (139323579): carbohydrate 4-sulfotransferase 8 [K09672; EC 2.8.2.-]
* CHST9 (139315852): carbohydrate 4-sulfotransferase 9 [K09673; EC 2.8.2.-]
* CHST10 (139316483): carbohydrate 3-sulfotransferase 10 [K09674; EC 2.8.2.-]
* B3GAT2 (139308932): galactosylgalactosylxylosylprotein 3-beta-glucuronosyltransferase 2 [K10157; EC 2.4.1.135]
* NDUFB11 (139312874): NADH dehydrogenase (ubiquinone) 1 beta subcomplex subunit 11 [K11351]
* NDUFA12 (139319636): NADH dehydrogenase (ubiquinone) 1 alpha subcomplex subunit 12 [K11352]
* NDUFA13 (139308310): NADH dehydrogenase (ubiquinone) 1 alpha subcomplex subunit 13 [K11353]
* PDHX (139307853): dihydrolipoamide dehydrogenase-binding protein of pyruvate dehydrogenase complex [K13997]
* PFKFB1 (139312903): 6-phosphofructo-2-kinase / fructose-2,6-biphosphatase 1 [K19028; EC 2.7.1.105, 3.1.3.46]
* PFKFB2 (139314231): 6-phosphofructo-2-kinase / fructose-2,6-biphosphatase 2 [K19029; EC 2.7.1.105, 3.1.3.46]
* PFKFB4 (139309576): 6-phosphofructo-2-kinase / fructose-2,6-biphosphatase 4 [K19030; EC 2.7.1.105, 3.1.3.46]

## Modules complete in this genome
* Steroid hormone biosynthesis, cholesterol => pregnenolone => progesterone (M00107)
* C21-Steroid hormone biosynthesis, progesterone => cortisol/cortisone (M00109)
* Serine biosynthesis, glycerate-3P => serine (M00020)
* GABA (gamma-Aminobutyrate) shunt (M00027)
* Thyroid hormone biosynthesis, tyrosine => triiodothyronine/thyroxine (M00043)
* Urea cycle (M00029)
* Ubiquinone biosynthesis, eukaryotes, 4-hydroxybenzoate + polyprenyl-PP => ubiquinone (M00128)
* Ascorbate biosynthesis, animals, glucose-1P => ascorbate (M00129)
* Pyrimidine degradation, uracil => beta-alanine, thymine => 3-aminoisobutanoate (M00046)
* De novo purine biosynthesis, PRPP + glutamine => IMP (M00048)
* Adenine ribonucleotide biosynthesis, IMP => ADP,ATP (M00049)
* Pyrimidine ribonucleotide biosynthesis, UMP => UDP/UTP,CDP/CTP (M00052)
* Inositol phosphate metabolism, PI=> PIP2 => Ins(1,4,5)P3 => Ins(1,3,4,5)P4 (M00130)
* Inositol phosphate metabolism, Ins(1,3,4,5)P4 => Ins(1,3,4)P3 => myo-inositol (M00131)
* Inositol phosphate metabolism, Ins(1,3,4)P3 => phytate (M00132)
* Polyamine biosynthesis, arginine => ornithine => putrescine (M00134)
* Deoxyribonucleotide biosynthesis, ADP/GDP/CDP/UDP => dATP/dGTP/dCTP/dUTP (M00053)
* Methionine salvage pathway (M00034)
* Leucine degradation, leucine => acetoacetate + acetyl-CoA (M00036)
* beta-Oxidation, acyl-CoA synthesis (M00086)
* GABA biosynthesis, eukaryotes, putrescine => GABA (M00135)
* Lactosylceramide biosynthesis (M00066)
* C1-unit interconversion, eukaryotes (M00141)
* Glycosaminoglycan biosynthesis, linkage tetrasaccharide (M00057)
* Glycosaminoglycan biosynthesis, chondroitin sulfate backbone (M00058)
* Glycosaminoglycan biosynthesis, heparan sulfate backbone (M00059)
* Tryptophan metabolism, tryptophan => kynurenine => 2-aminomuconate (M00038)
* Tyrosine degradation, tyrosine => homogentisate (M00044)
* Histidine degradation, histidine => N-formiminoglutamate => glutamate (M00045)
* Creatine pathway (M00047)
* NADH dehydrogenase (ubiquinone) Fe-S protein/flavoprotein complex, mitochondria (M00143)
* Citrate cycle, first carbon oxidation, oxaloacetate => 2-oxoglutarate (M00010)
* Glycolysis, core module involving three-carbon compounds (M00002)
* Gluconeogenesis, oxaloacetate => fructose-6P (M00003)
* PRPP biosynthesis, ribose-5P => PRPP (M00005)
* Pentose phosphate pathway, oxidative phase, glucose-6P => ribulose-5P (M00006)
* Glycolysis (Embden-Meyerhof pathway), glucose => pyruvate (M00001)
* Glutathione biosynthesis, glutamate => glutathione (M00118)
* Fatty acid elongation in endoplasmic reticulum (M00415)
* Cholecalciferol biosynthesis (M00103)
* Proline biosynthesis, glutamate => proline (M00015)
* Acylglycerol degradation (M00098)
* Sphingosine biosynthesis (M00099)
* Sphingosine degradation (M00100)
* Propanoyl-CoA metabolism, propanoyl-CoA => succinyl-CoA (M00741)
* UDP-Glc biosynthesis, Glc => UDP-Glc (M00549)
* Betaine biosynthesis, choline => betaine (M00555)
* Glycine cleavage system (M00621)
* Galactose degradation, Leloir pathway, galactose => alpha-D-glucose-1P (M00632)
* UDP-Gal biosynthesis, Gal => UDP-Gal (M00554)
* Sulfoglycolipids biosynthesis, ceramide/1-alkyl-2-acylglycerol => sulfatide/seminolipid (M00067)
* Glycosphingolipid biosynthesis, ganglio series, LacCer => GT3 (M00069)
* Glycosphingolipid biosynthesis, lacto-series, LacCer => Lc4Cer (M00070)
* Glycosphingolipid biosynthesis, neolacto-series, LacCer => nLc4Cer (M00071)
* N-glycosylation by oligosaccharyltransferase (M00072)
* N-glycan biosynthesis, complex type (M00075)
* Dermatan sulfate degradation (M00076)
* Chondroitin sulfate degradation (M00077)
* V-type ATPase, eukaryotes (M00160)
* Fatty acid biosynthesis, initiation (M00082)
* Fatty acid biosynthesis, elongation (M00083)
* Fatty acid elongation in mitochondria (M00085)
* beta-Oxidation (M00087)
* Triacylglycerol biosynthesis (M00089)
* Phosphatidylcholine (PC) biosynthesis, choline => PC (M00090)
* Phosphatidylcholine (PC) biosynthesis, PE => PC (M00091)
* Phosphatidylethanolamine (PE) biosynthesis, ethanolamine => PE (M00092)
* Ceramide biosynthesis (M00094)
* beta-Oxidation, peroxisome, VLCFA (M00861)
* Heme biosynthesis, animals and fungi, glycine => heme (M00868)
* Tetrahydrobiopterin biosynthesis, GTP => BH4 (M00842)
* Arginine biosynthesis, ornithine => arginine (M00844)
* Glycogen degradation, glycogen => glucose-6P (M00855)
* Glycogen biosynthesis, glucose-1P => glycogen/starch (M00854)
* Lipoic acid biosynthesis, eukaryotes, octanoyl-ACP => dihydrolipoyl-H (M00882)
* Lipoic acid biosynthesis, animals and bacteria, octanoyl-ACP => dihydrolipoyl-H => dihydrolipoyl-E2 (M00883)
* Molybdenum cofactor biosynthesis, GTP => molybdenum cofactor (M00880)
* UDP-GlcNAc biosynthesis, eukaryotes, Fru-6P => UDP-GlcNAc (M00892)
* beta-Oxidation, peroxisome, tri/dihydroxycholestanoyl-CoA => choloyl/chenodeoxycholoyl-CoA (M00862)
* Pyrimidine deoxyribonucleotide biosynthesis, UDP => dTTP (M00938)
* Proline degradation, proline => glutamate (M00970)
* Proline metabolism (M00972)
* CMP-Neu5Ac/Neu5Gc biosynthesis, animals, UDP-GlcNAc => CMP-Neu5Ac => CMP-Neu5Gc (M00955)
* Betaine metabolism, animals, betaine => glycine (M00974)
* NAD biosynthesis, tryptophan => quinolinate => NAD (M00912)
* GDP-L-Fuc biosynthesis, GDP-Man => GDP-L-Fuc (M01016)
* C19-Steroid hormone biosynthesis (androgen backdoor pathway), pregnenolone => androsterone => dihydrotestosterone (M00977)
* UDP-GlcNAc biosynthesis, GlcNAc => UDP-GlcNAc (M01003)
* GDP-Man biosynthesis, Man => GDP-Man (M01015)
* C19-Steroid hormone biosynthesis, pregnenolone => testosterone => dihydrotestosterone (M00976)
